# Cardiolipin Biosynthesis CL(i-12:0/i-12:0/i-17:0/23:0) (SMP0376479)

Organism: Homo sapiens
Category: Metabolite Pathway / Metabolic

## Description
Cardiolipin (CL) is an important component of the inner mitochondrial membrane where it constitutes about 20% of the total lipid composition. It is essential for the optimal function of numerous enzymes that are involved in mitochondrial energy metabolism (Wikipedia). Cardiolipin biosynthesis occurs mainly in the mitochondria, but there also exists an alternative synthesis route for CDP-diacylglycerol that takes place in the endoplasmic reticulum. This second route may supplement this pathway. All membrane-localized enzymes are coloured dark green in the image. First, dihydroxyacetone phosphate (or glycerone phosphate) from glycolysis is used by the cytosolic enzyme glycerol-3-phosphate dehydrogenase [NAD(+)] to synthesize sn-glycerol 3-phosphate. Second, the mitochondrial outer membrane enzyme glycerol-3-phosphate acyltransferase esterifies an acyl-group to the sn-1 position of sn-glycerol 3-phosphate to form 1-acyl-sn-glycerol 3-phosphate (lysophosphatidic acid or LPA). Third, the enzyme 1-acyl-sn-glycerol-3-phosphate acyltransferase converts LPA into phosphatidic acid (PA or 1,2-diacyl-sn-glycerol 3-phosphate) by esterifying an acyl-group to the sn-2 position of the glycerol backbone. PA is then transferred to the inner mitochondrial membrane to continue cardiolipin synthesis. Fourth, magnesium-dependent phosphatidate cytidylyltransferase catalyzes the conversion of PA into CDP-diacylglycerol. Fifth, CDP-diacylglycerol--glycerol-3-phosphate 3-phosphatidyltransferase synthesizes phosphatidylglycerophosphate (PGP). Sixth, phosphatidylglycerophosphatase and protein-tyrosine phosphatase dephosphorylates PGP to form phosphatidylglycerol (PG). Last, cardiolipin synthase catalyzes the synthesis of cardiolipin by transferring a phosphatidyl group from a second CDP-diacylglycerol to PG. It requires a divalent metal cation cofactor.

## Proteins
Glycerol-3-phosphate dehydrogenase [NAD(+)], cytoplasmic (GPD1, P21695); 1-Acyl-sn-glycerol-3-phosphate acyltransferase epsilon (AGPAT5, Q9NUQ2); Phosphatidate cytidylyltransferase 2 (CDS2, O95674); CDP-diacylglycerol--glycerol-3-phosphate 3-phosphatidyltransferase, mitochondrial (PGS1, Q32NB8); Phosphatidylglycerophosphatase and protein-tyrosine phosphatase 1 (PTPMT1, Q8WUK0); Cardiolipin synthase (CRLS1, Q9UJA2); Glycerol-3-phosphate acyltransferase

## Genes in the diagram
GPAM

## Metabolites
CDP-DG(i-12:0/i-12:0); Coenzyme A; Cytidine monophosphate; Cytidine triphosphate; Dihydroxyacetone phosphate; Glycerol 3-phosphate; Hydrogen Ion; Isododecanoyl-CoA; LysoPA(i-12:0/0:0); NAD; NADH; PA(i-12:0/i-12:0); PG(16:0/16:0); PGP(i-12:0/i-12:0); Phosphate; Pyrophosphate; Water

## Reactions among these elements
1. Dihydroxyacetone phosphate + NADH => Glycerol 3-phosphate + NAD; enzyme: Glycerol-3-phosphate dehydrogenase [NAD(+)], cytoplasmic (GPD1)
2. Isododecanoyl-CoA + Glycerol 3-phosphate => Coenzyme A + LysoPA(i-12:0/0:0); enzyme: Glycerol-3-phosphate acyltransferase (GPAM)
3. LysoPA(i-12:0/0:0) + Isododecanoyl-CoA => PA(i-12:0/i-12:0) + Coenzyme A; enzyme: 1-Acyl-sn-glycerol-3-phosphate acyltransferase epsilon (AGPAT5)
4. Cytidine triphosphate + PA(i-12:0/i-12:0) => Pyrophosphate + CDP-DG(i-12:0/i-12:0); enzyme: Phosphatidate cytidylyltransferase 2 (CDS2)
5. CDP-DG(i-12:0/i-12:0) + Glycerol 3-phosphate => PGP(i-12:0/i-12:0) + Cytidine monophosphate; enzyme: CDP-diacylglycerol--glycerol-3-phosphate 3-phosphatidyltransferase, mitochondrial (PGS1)

## References
PMID 16678169, PMID 21173190, PMID 22409430, PMID 16460752, PMID 24549054, PMID 7772607, PMID 14702039, PMID 17974005